Cardiolipin Biosynthesis CL(a-13:0/i-22:0/i-15:0/a-13:0) (SMP0048640, PW049547)

Organism: Homo sapiens
Category: Disease

Description
Cardiolipin (CL) is an important component of the inner mitochondrial membrane where it constitutes about 20% of the total lipid composition. It is essential for the optimal function of numerous enzymes that are involved in mitochondrial energy metabolism. (Wikipedia) Cardiolipin biosynthesis occurs mainly in the mitochondria, but there also exists an alternative synthesis route for CDP-diacylglycerol that takes place in the endoplasmic reticulum. This second route may supplement this pathway. All membrane-localized enzymes are coloured dark green in the image. First, dihydroxyacetone phosphate (or glycerone phosphate) from glycolysis is used by the cytosolic enzyme glycerol-3-phosphate dehydrogenase [NAD(+)] to synthesize sn-glycerol 3-phosphate. Second, the mitochondrial outer membrane enzyme glycerol-3-phosphate acyltransferase esterifies an acyl-group to the sn-1 position of sn-glycerol 3-phosphate to form 1-acyl-sn-glycerol 3-phosphate (lysophosphatidic acid or LPA). Third, the enzyme 1-acyl-sn-glycerol-3-phosphate acyltransferase converts LPA into phosphatidic acid (PA or 1,2-diacyl-sn-glycerol 3-phosphate) by esterifying an acyl-group to the sn-2 position of the glycerol backbone. PA is then transferred to the inner mitochondrial membrane to continue cardiolipin synthesis. Fourth, magnesium-dependent phosphatidate cytidylyltransferase catalyzes the conversion of PA into CDP-diacylglycerol. Fifth, CDP-diacylglycerol--glycerol-3-phosphate 3-phosphatidyltransferase synthesizes phosphatidylglycerophosphate (PGP). Sixth, phosphatidylglycerophosphatase and protein-tyrosine phosphatase dephosphorylates PGP to form phosphatidylglycerol (PG). Last, cardiolipin synthase catalyzes the synthesis of cardiolipin by transferring a phosphatidyl group from a second CDP-diacylglycerol to PG. It requires a divalent metal cation cofactor. Newly synthesized cardiolipins undergo remodeling, a process carried out by the enzyme tafazzin. A mutated tafazzin gene disrupts this post-synthetic remodeling and causes Barth syndrome (BTHS), an X-linked human disease (PMID: 16973164). BTHS patients seem to lack acyl specificity and consequently, many potential cardiolipin species can exist (PMID: 16226238).

Steps
1. NADH + Dihydroxyacetone phosphate + Hydrogen Ion => NAD + Glycerol 3-phosphate; catalyst: Glycerol-3-phosphate dehydrogenase [NAD(+)], cytoplasmic (GPD1)
2. Anteisotridecanoyl-CoA + Glycerol 3-phosphate => Coenzyme A + LPA(a-13:0/0:0); catalyst: Glycerol-3-phosphate acyltransferase 1, mitochondrial (GPAM)
3. LPA(a-13:0/0:0) + Isodocosanoyl-CoA => Coenzyme A + PA(a-13:0/i-22:0); catalyst: 1-acyl-sn-glycerol-3-phosphate acyltransferase epsilon (AGPAT5)
4. Cytidine triphosphate + PA(a-13:0/i-22:0) => CDP-DG(a-13:0/i-22:0) + Pyrophosphate; catalyst: Phosphatidate cytidylyltransferase 2 (CDS2); EC 2.7.7.41
5. CDP-DG(a-13:0/i-22:0) + Glycerol 3-phosphate => PGP(a-13:0/i-22:0) + Cytidine monophosphate; catalyst: CDP-diacylglycerol--glycerol-3-phosphate 3-phosphatidyltransferase, mitochondrial (PGS1); EC 2.7.8.5
6. PGP(a-13:0/i-22:0) + Water => PG(a-13:0/i-22:0) + Phosphate; catalyst: Phosphatidylglycerophosphatase and protein-tyrosine phosphatase 1 (PTPMT1)
7. CDP-DG(i-15:0/a-13:0) + PG(a-13:0/i-22:0) => Cytidine monophosphate + CL(a-13:0/i-22:0/i-15:0/a-13:0); catalyst: Cardiolipin synthase (CRLS1)

Linked pathways
Glycolysis via Dihydroxyacetone phosphate

Proteins
Phosphatidate cytidylyltransferase 2 (CDS2, O95674); Cardiolipin synthase (CRLS1, Q9UJA2); CDP-diacylglycerol--glycerol-3-phosphate 3-phosphatidyltransferase, mitochondrial (PGS1, Q32NB8); Glycerol-3-phosphate acyltransferase 1, mitochondrial (GPAM, Q9HCL2); Glycerol-3-phosphate dehydrogenase [NAD(+)], cytoplasmic (GPD1, P21695); Phosphatidylglycerophosphatase and protein-tyrosine phosphatase 1 (PTPMT1, Q8WUK0); 1-acyl-sn-glycerol-3-phosphate acyltransferase epsilon (AGPAT5, Q9NUQ2)

Metabolites
Anteisotridecanoyl-CoA; CDP-DG(a-13:0/i-22:0); CDP-DG(i-15:0/a-13:0); CL(a-13:0/i-22:0/i-15:0/a-13:0); Coenzyme A; Cytidine monophosphate; Cytidine triphosphate; Dihydroxyacetone phosphate; Glycerol 3-phosphate; Hydrogen Ion; Isodocosanoyl-CoA; LPA(a-13:0/0:0); NAD; NADH; PA(a-13:0/i-22:0); PG(a-13:0/i-22:0); PGP(a-13:0/i-22:0); Phosphate; Pyrophosphate; Water

References
PMID 16678169, PMID 21173190, PMID 22409430, PMID 18238778, PMID 16460752, PMID 24549054, PMID 7772607, PMID 14702039, PMID 17974005